P. vulgatus H1 (complicatedZ/CGP): Histidine metabolism
Organism: an organism or community that the file does not name
14 reactions and 12 genes.
The model file names no subsystems; reactions are grouped by the subsystem or pathway that their identifiers have in BiGG, VMH, KEGG or MetaCyc, so a group may be only a fragment of its pathway.

1. 5-Amino-2-oxopentanoate:2-oxoglutarate aminotransferase, EC 2.6.1.9
   2-Oxoglutarate + L-histidinol-phosphate <-> L-Glutamate + imidazole acetol-phosphate  (cytosol)
   Genes: LICJLMOO_01279

2. 5-Formiminotetrahydrofolate:L-glutamate N-formiminotransferase, EC 2.1.2.5
   L-Glutamate + 5-Formiminotetrahydrofolate <-> Tetrahydrofolate + N-Formimino-L-glutamate  (cytosol)
   Genes: LICJLMOO_01905 or LICJLMOO_01905

3. 1-(5-phospho-D-ribosyl)-ATP:diphosphate phospho-alpha-D-ribosyl-transferase, EC 2.4.2.17
   ATP + PRPP -> PPi + H+ + Phosphoribosyl-ATP  (cytosol)
   Genes: LICJLMOO_01281

4. Phosphoribosyl-ATP pyrophosphohydrolase, EC 3.6.1.31
   H2O + Phosphoribosyl-ATP -> PPi + 2 H+ + Phosphoribosyl-AMP  (cytosol)
   Genes: LICJLMOO_02966

5. 1-(5-phospho-D-ribosyl)-AMP 1,6-hydrolase, EC 3.5.4.19
   H2O + Phosphoribosyl-AMP <-> phosphoribosylformiminoaicar-phosphate  (cytosol)
   Genes: LICJLMOO_02966

6. N-(5'-Phospho-D-ribosylformimino)-5-amino-1- (5''-phospho-D-ribosyl)-4-imidazolecarboxamide ketol-isomerase, EC 5.3.1.16
   H+ + phosphoribosylformiminoaicar-phosphate <-> phosphoribulosylformimino-AICAR-phosphate  (cytosol)
   Genes: LICJLMOO_02968

7. Imidazole-glycerol-3-phosphate synthase, EC 2.4.2.-, 4.1.3.-, 4.3.2.10
   L-Glutamine + phosphoribulosylformimino-AICAR-phosphate -> L-Glutamate + 2 H+ + D-erythro-imidazol-glycerol-phosphate + AICAR  (cytosol)
   Genes: LICJLMOO_02969 or LICJLMOO_02967

8. D-erythro-1-(Imidazol-4-yl)glycerol 3-phosphate hydro-lyase, EC 4.2.1.19
   D-erythro-imidazol-glycerol-phosphate -> H2O + imidazole acetol-phosphate  (cytosol)
   Genes: LICJLMOO_01278

9. L-Histidinol-phosphate phosphohydrolase, EC 3.1.3.15
   H2O + L-histidinol-phosphate -> Phosphate + L-Histidinol  (cytosol)
   Genes: LICJLMOO_01278

10. L-Histidinol:NAD+ oxidoreductase, EC 1.1.1.23
   NAD + L-Histidinol <-> NADH + H+ + L-Histidinal  (cytosol)
   Genes: LICJLMOO_01280

11. L-Histidinal:NAD+ oxidoreductase, EC 1.1.1.23
   H2O + NAD + L-Histidinal -> NADH + 2 H+ + L-Histidine  (cytosol)
   Genes: LICJLMOO_01280

12. L-histidine ammonia-lyase (urocanate-forming), EC 4.3.1.3
   L-Histidine -> NH3 + Urocanate  (cytosol)
   Genes: LICJLMOO_01901

13. 4,5-Dihydro-4-oxo-5-imidazolepropanoate hydro-lyase, EC 4.2.1.49
   H+ + 4-Imidazolone-5-propanoate <-> H2O + Urocanate  (cytosol)
   Genes: LICJLMOO_01907

14. 4-imidazolone-5-propanoate amidohydrolase, EC 3.5.2.7
   H2O + H+ + 4-Imidazolone-5-propanoate -> N-Formimino-L-glutamate  (cytosol)
   Genes: LICJLMOO_01903